Lactobacillus parabuchneri strain FAM23279 (Tjmoutinho/Lactobacillus): alpha-Linolenic acid metabolism
Organism: Lentilactobacillus parabuchneri
3 reactions and 3 genes.
The model file names no subsystems; reactions are grouped by the subsystem or pathway that their identifiers have in BiGG, VMH, KEGG or MetaCyc, so a group may be only a fragment of its pathway.

reaction | equation | compartment | EC | gene rule | PMID
rxn07680_c: rxn07680 | NAD + 3-Hydroxy-OPC8-CoA ⇌ NADH + H+ + 3-Oxo-OPC8-CoA | cytosol | 1.1.1.211, 1.1.1.35 | 152331_._31_._peg_._1023 or 152331_._31_._peg_._1841 or 152331_._31_._peg_._908 | -
rxn07688_c: rxn07688 | NAD + 3-Hydroxy-OPC4-CoA ⇌ NADH + H+ + 3-Oxo-OPC4-CoA | cytosol | 1.1.1.211, 1.1.1.35 | 152331_._31_._peg_._1023 or 152331_._31_._peg_._1841 or 152331_._31_._peg_._908 | -
rxn07684_c: rxn07684 | NAD + 3-Hydroxy-OPC6-CoA ⇌ NADH + H+ + 3-Oxo-OPC6-CoA | cytosol | 1.1.1.211, 1.1.1.35 | 152331_._31_._peg_._1023 or 152331_._31_._peg_._1841 or 152331_._31_._peg_._908 | -